Propanoate metabolism in Ralstonia pickettii 12J
Subsystem of KBase model GCF_000020205.1, a genome-scale metabolic model of Ralstonia pickettii 12J. It holds 12 reactions and 18 genes.
The model file names no subsystems; reactions are grouped by the subsystem or pathway that their identifiers have in BiGG, VMH, KEGG or MetaCyc, so a group may be only a fragment of its pathway.

1. 2-Methyl-3-oxopropanoate:NAD+ oxidoreductase (CoA-propanoylating) (rxn00671_c0), EC 1.2.1.27
   NAD + CoA + 3-Oxo-2-methylpropanoate <=> NADH + CO2 + Propionyl-CoA  (cytosol)
   Genes: RPIC_RS21165 and RPIC_RS19685
   KEGG R00922

2. propanoyl-CoA:oxaloacetate C-propanoyltransferase (thioester-hydrolysing, 1-carboxyethyl-forming) (rxn00679_c0), EC 2.3.3.5, 4.1.3.31
   H2O + Oxaloacetate + Propionyl-CoA => CoA + H+ + 2-Methylcitrate  (cytosol)
   Genes: RPIC_RS17670 and RPIC_RS19150
   KEGG R00931

3. 2-Hydroxybutane-1,2,3-tricarboxylate hydro-lyase (rxn03060_c0), EC 4.2.1.79
   2-Methylcitrate <=> H2O + cis-2-Methylaconitate  (cytosol)
   Genes: RPIC_RS19145
   KEGG R04424

4. (2S,3R)-3-Hydroxybutane-1,2,3-tricarboxylate hydro-lyase (rxn03061_c0), EC 4.2.1.99
   Methylisocitrate <=> H2O + cis-2-Methylaconitate  (cytosol)
   Genes: RPIC_RS10610
   KEGG R04425

5. propanoyl-CoA:phosphate propanoyltransferase (rxn00670_c0), EC 2.3.1.-, 2.3.1.222, 2.3.1.8
   Phosphate + Propionyl-CoA <=> CoA + Propionyl phosphate  (cytosol)
   Genes: RPIC_RS21370
   KEGG R00921

6. ATP:propanoate phosphotransferase (rxn00985_c0), EC 2.7.2.1, 2.7.2.15
   ATP + Propionate <=> ADP + Propionyl phosphate  (cytosol)
   Genes: RPIC_RS21375
   KEGG R01353

7. Propanoate:CoA ligase (ADP-forming) (rxn00669_c0), EC 6.2.1.13
   ATP + CoA + Propionate <=> ADP + Phosphate + Propionyl-CoA  (cytosol)
   Genes: RPIC_RS19680 and RPIC_RS10030 and RPIC_RS19030 and RPIC_RS10325 and RPIC_RS20515 and RPIC_RS22940
   KEGG R00920

8. (2S,3R)-3-hydroxybutane-1,2,3-tricarboxylate pyruvate-lyase (succinate-forming) (rxn00289_c0), EC 4.1.3.30
   Methylisocitrate <=> Pyruvate + Succinate  (cytosol)
   Genes: RPIC_RS19155 and RPIC_RS10595
   KEGG R00409

9. glycerone-phosphate phosphate-lyase (methylglyoxal-forming) (rxn00748_c0), EC 4.2.3.3
   Glycerone-phosphate => Phosphate + 2-Oxopropanal  (cytosol)
   Genes: RPIC_RS11735
   KEGG R01016

10. ATP:propanoate adenylyltransferase (rxn00986_c0), EC 6.2.1.1, 6.2.1.17
   PPi + Propionyladenylate => ATP + Propionate  (cytosol)
   Genes: RPIC_RS19680 and RPIC_RS19030 and RPIC_RS10325 and RPIC_RS20515 and RPIC_RS22940
   KEGG R01354

11. Propionyladenylate:CoA propionyltransferase (rxn00675_c0), EC 6.2.1.1, 6.2.1.17
   CoA + Propionyladenylate => AMP + H+ + Propionyl-CoA  (cytosol)
   Genes: RPIC_RS19680 and RPIC_RS19030 and RPIC_RS10325 and RPIC_RS20515 and RPIC_RS22940
   KEGG R00926

12. Acetoacetyl-CoA:acetate CoA-transferase (rxn00990_c0), EC 2.8.3.-, 2.8.3.8
   Acetate + Acetoacetyl-CoA <=> Acetyl-CoA + Acetoacetate  (cytosol)
   Genes: RPIC_RS01695
   KEGG R01359

Genes: RPIC_RS21165, RPIC_RS19685, RPIC_RS17670, RPIC_RS19150, RPIC_RS19155, RPIC_RS10595, RPIC_RS11735, RPIC_RS21370, RPIC_RS19680, RPIC_RS19030, RPIC_RS10325, RPIC_RS20515, RPIC_RS22940, RPIC_RS10030, RPIC_RS19145, RPIC_RS21375, RPIC_RS10610, RPIC_RS01695